Glyoxylate and dicarboxylate metabolism in Candidatus Gastranaerophilales sp2 (metagenomic species pangenome msp_0838)
Subsystem of Gut microbiome atlas model msp_0838, a genome-scale metabolic model of Candidatus Gastranaerophilales sp2 (metagenomic species pangenome msp_0838). It holds 4 reactions.
The model file names no subsystems; reactions are grouped by the subsystem or pathway that their identifiers have in BiGG, VMH, KEGG or MetaCyc, so a group may be only a fragment of its pathway.

reaction | equation | compartment | EC | gene rule | PMID
rxn00328: 4-Hydroxy-2-oxoglutarate glyoxylate-lyase | 4-Hydroxy-2-oxoglutarate -> Pyruvate + Glyoxalate | cytosol | 4.1.3.16, 4.1.1.3, 4.1.2.14 | - | -
rxn00908: glycine synthase | NAD + Glycine + Tetrahydrofolate <-> NADH + CO2 + NH3 + 5-10-Methylenetetrahydrofolate | cytosol | 2.1.2.10 | - | -
rxn00980: 2-Phosphoglycolate phosphohydrolase | H2O + 2-Phosphoglycolate -> Phosphate + H+ + Glycolate | cytosol | 3.1.3.18 | - | -
rxn00333: (S)-2-Hydroxy-acid:oxygen 2-oxidoreductase | O2 + Glycolate -> H2O2 + Glyoxalate | cytosol | 1.1.3.15 | - | -